Sulfur metabolism in Streptococcus mutans 15VF2
Subsystem of AGORA2 Streptococcus mutans 15VF2, a genome-scale metabolic model of Streptococcus mutans 15VF2, version 2.01. It holds 7 reactions and 10 genes.

1. S-Alkyl-L-cysteine S-oxide alkyl-sulfenate-lyase (ACOASL)
   S-Alkyl-L-cysteine S-oxide <-> 2-aminoacrylic acid + Alkyl sulfenate  (cytosol)
   Genes: WP_032527840.1 or SMU40_RS07420

2. thiol-containing-reductant:hydroperoxide oxidoreductase (H2O2OR)
   2 Aryl thiol + Hydroperoxide <-> H2O + alcohol + Oxidized thiol-containing reductant (R-S-S-R)  (cytosol)
   Genes: ahpC [WP_002263620.1]

3. 2-mercaptoethanesulfonate,acetoacetate:NADP+ oxidoreductase (MESAAOR)
   Acetoacetate + Coenzyme M + NADP+ <-> CO2 + NADPH + 2-(2-Oxopropylthio)ethanesulfonate  (cytosol)
   Genes: WP_002267795.1

4. S-Methyl-3-phospho-1-thio-D-glycerate phosphohydrolase (MPTGPH)
   H2O + S-Methyl-3-phospho-1-thio-D-glycerate <-> H+ + S-Methyl-1-thio-D-glycerate + phosphate  (cytosol)
   Genes: WP_002276912.1 or SMU40_RS04895

5. Thioredoxin reductase (EC 1.8.1.9) (TRDRr)
   H+ + NADPH + Oxidized thioredoxin <-> NADP+ + Reduced thioredoxin  (cytosol)
   Genes: WP_002276776.1 or SMU40_RS08205 or SMU40_RS06265

6. Thiosulfate thiol sulfurtransferase (TSULST)
   2 Reduced glutathione + thiosulfate(2-) <-> Oxidized glutathione + Hydrogen sulfide + Sulfite  (cytosol)
   Genes: SMU40_RS00265

7. Hydrogen sulfide oxidation (H2SO)
   Hydrogen sulfide + 2 O2 -> 2 H+ + sulfate  (cytosol)

Genes: WP_032527840.1, SMU40_RS07420, ahpC, WP_002267795.1, WP_002276912.1, SMU40_RS04895, WP_002276776.1, SMU40_RS08205, SMU40_RS06265, SMU40_RS00265